Nucleotide interconversion in Pseudomonas sp HPB0071
Subsystem of AGORA2 Pseudomonas sp HPB0071, a genome-scale metabolic model of Pseudomonas sp HPB0071, version 2.01. It holds 68 reactions and 49 genes.
Reactions are grouped by the subsystem they have in other AGORA2 strains.

reaction | equation | compartment | EC | gene rule | PMID
Adenylate Kinase | AMP + ATP ⇌ 2 ADP | cytoplasm | 2.7.4.3 | HMPREF1487_RS15485 | -
adenylate kinase (Inorganic triphosphate) | AMP + triphosphate(5-) ⇌ ADP + Diphosphate | cytoplasm | 2.7.4.3 | HMPREF1487_RS15485 | -
Adenylate Cyclase | ATP → 3,5-cyclic AMP(1-) + Diphosphate | cytoplasm | 4.6.1.1 | HMPREF1487_RS07755 or HMPREF1487_RS08290 or HMPREF1487_RS10020 | -
3, 5-Cyclic-Nucleotide Phosphodiesterase | 3,5-cyclic AMP(1-) + Water → AMP + proton | cytoplasm | 3.1.4.17, 3.1.4.53 | HMPREF1487_RS12830 | -
ADPribose Diphosphatase | ADPribose + Water → AMP + 2 proton + alpha-D-Ribose 5-phosphate | cytoplasm | 3.6.1.13 | HMPREF1487_RS12820 | -
AMP nucleosidase | AMP + Water → Adenine + alpha-D-Ribose 5-phosphate | cytoplasm | 3.2.2.4 | HMPREF1487_RS13035 | -
Ap4A hydrolase | P(1),P(4)-bis(5-adenosyl) tetraphosphate(4-) + Water → 2 ADP + 2 proton | cytoplasm | 3.6.1.41 | HMPREF1487_RS07270 | -
3, 5-Bisphosphate Nucleotidase | Water + adenosine 3,5-bismonophosphate(4-) → AMP + hydrogenphosphate | cytoplasm | 3.1.3.7, 3.1.3.97 | HMPREF1487_RS08575 or HMPREF1487_RS23305 | -
CMP nucleosidase | CMP + Water → cytosine + alpha-D-Ribose 5-phosphate | cytoplasm | 3.2.2.10 | HMPREF1487_RS21950 | -
Cytidylate Kinase (CMP) | ATP + CMP ⇌ ADP + CDP | cytoplasm | 2.7.4.14, 2.7.4.25 | HMPREF1487_RS16910 | -
CDP diphosphohydrolase, irreversible | CDP + Water → CMP + proton + hydrogenphosphate | cytoplasm | - | HMPREF1487_RS08075 | -
Nucleoside-Diphosphate Kinase (ATP:CDP) | ATP + CDP ⇌ ADP + CTP | cytoplasm | 2.7.4.6 | HMPREF1487_RS14060 | -
dCTP deaminase | CTP + Water + proton → Ammonium + UTP | cytoplasm | 3.5.4.13 | HMPREF1487_RS16525 | -
CTP Synthase (NH3) | ATP + Ammonium + UTP → ADP + CTP + 2 proton + hydrogenphosphate | cytoplasm | 6.3.4.2 | HMPREF1487_RS14405 or HMPREF1487_RS08535 | -
Nucleoside triphosphate pyrophosphorylase (ctp) | CTP + Water → CMP + proton + Diphosphate | cytoplasm | 3.6.1.65, 3.6.1.8, 3.6.1.9 | HMPREF1487_RS14710 | -
Nucleoside-Diphosphate Kinase (ATP:UDP) | ATP + UDP ⇌ ADP + UTP | cytoplasm | 2.7.4.6 | HMPREF1487_RS14060 | -
Nucleoside triphosphate pyrophosphorylase (utp) | Water + UTP → proton + Diphosphate + UMP | cytoplasm | 3.6.1.8, 3.6.1.9 | HMPREF1487_RS14710 | -
UMP Kinase | ATP + UMP ⇌ ADP + UDP | cytoplasm | 2.7.4.14, 2.7.4.22, 2.7.4.4 | HMPREF1487_RS14325 | -
Ribonucleoside-Diphosphate Reductase (CDP) | CDP + Reduced thioredoxin → dCDP + Water + Oxidized thioredoxin | cytoplasm | 1.17.4.1 | HMPREF1487_RS00715 or HMPREF1487_RS00710 | -
Cytidylate Kinase (dCMP) | ATP + dCMP ⇌ ADP + dCDP | cytoplasm | 2.7.4.13, 2.7.4.14, 2.7.4.25 | HMPREF1487_RS16910 | -
Nucleoside-Diphosphate Kinase (ATP:dCDP) | ATP + dCDP ⇌ ADP + dCTP | cytoplasm | 2.7.4.6 | HMPREF1487_RS14060 | -
dCTP deaminase | dCTP + Water + proton → dUTP + Ammonium | cytoplasm | 3.5.4.13 | HMPREF1487_RS16525 | -
Nucleoside-Diphosphate Kinase (ATP:dUDP) | ATP + dUDP ⇌ ADP + dUTP | cytoplasm | 2.7.4.6 | HMPREF1487_RS14060 | -
ribonucleoside-diphosphate reductase (CDP) (glutaredoxin) | CDP + glutaredoxin (reduced) → dCDP + glutaredoxin (oxidized) + Water | cytoplasm | - | HMPREF1487_RS26210 | -
Gp4G hydrolase | P1,P4-Bis(5-guanosyl) tetraphosphate + Water → 2 GDP + 2 proton | cytoplasm | - | HMPREF1487_RS07270 | -
Inosine hydrolase | Water + Inosine → Hypoxanthine + D-ribose | cytoplasm | 3.2.2.8 | HMPREF1487_RS06315 or HMPREF1487_RS22630 | -
hypoxanthine dehydrogenase | Water + Hypoxanthine + Nicotinamide adenine dinucleotide → proton + Nicotinamide adenine dinucleotide - reduced + Xanthine | cytoplasm | 1.17.1.4 | HMPREF1487_RS22725 or HMPREF1487_RS03490 | -
UDP diphosphohydrolase, irreversible | Water + UDP → proton + hydrogenphosphate + UMP | cytoplasm | - | HMPREF1487_RS08075 | -
Nucleoside-Diphosphate Kinase (ATP:GDP) | ATP + GDP ⇌ ADP + GTP | cytoplasm | 2.7.4.6 | HMPREF1487_RS14060 | -
Nucleoside-Diphosphate Kinase (ATP:DIDP) | ATP + dIDP ⇌ ADP + dITP(4-) | cytoplasm | 2.7.4.6 | HMPREF1487_RS14060 | -
Nucleoside Triphosphate Pyrophosphorylase (dITP) | dITP(4-) + Water → 2-deoxyinosine 5-phosphate(2-) + proton + Diphosphate | cytoplasm | 3.6.1.-, 3.6.1.66 | HMPREF1487_RS04495 | -
Nucleoside-Diphosphate Kinase (ATP:IDP) | ATP + IDP(3-) ⇌ ADP + ITP(3-) | cytoplasm | 2.7.4.6 | HMPREF1487_RS14060 | -
Nucleoside Triphosphate Pyrophosphorylase (ITP) | Water + ITP(3-) → proton + IMP + Diphosphate | cytoplasm | 3.6.1.-, 3.6.1.8, 3.6.1.9 | HMPREF1487_RS04495 | -
Adenylosuccinate Synthase | L-aspartate + GTP + IMP → N6-(1,2-Dicarboxyethyl)-AMP + GDP + 2 proton + hydrogenphosphate | cytoplasm | 6.3.4.4 | HMPREF1487_RS12050 | -
IMP Dehydrogenase | Water + IMP + Nicotinamide adenine dinucleotide → proton + Nicotinamide adenine dinucleotide - reduced + Xanthosine 5-phosphate | cytoplasm | 1.1.1.205 | HMPREF1487_RS14205 | -
GMP Synthase | ATP + L-glutamine + Water + Xanthosine 5-phosphate → AMP + L-glutamate + GMP + 2 proton + Diphosphate | cytoplasm | 6.3.5.2 | HMPREF1487_RS14210 or HMPREF1487_RS14210 | -
Guanylate Kinase (GMP:ATP) | ATP + GMP ⇌ ADP + GDP | cytoplasm | 2.7.4.8 | HMPREF1487_RS09625 | -
guanylate kinase (GMPdATP) | dATP + GMP ⇌ dADP + GDP | cytoplasm | 2.7.4.8 | HMPREF1487_RS09625 | -
Nucleoside-Diphosphate Kinase (ATP:dADP) | ATP + dADP ⇌ ADP + dATP | cytoplasm | 2.7.4.6 | HMPREF1487_RS14060 | -
ATP:AMP Phosphotransferase Ec:2.7.4.11 | ATP + dAMP(2-) ⇌ ADP + dADP | cytoplasm | 2.7.4.11 | HMPREF1487_RS15485 | -
5-Nucleotidase (GMP) | GMP + Water → Guanosine + hydrogenphosphate | cytoplasm | 3.1.3.5 | HMPREF1487_RS23390 or HMPREF1487_RS12110 or HMPREF1487_RS14460 or HMPREF1487_RS10840 | -
Guanosine ribohydrolase | Guanosine + Water → Guanine + D-ribose | cytoplasm | 3.2.2.1 | HMPREF1487_RS06315 or HMPREF1487_RS22630 | -
5-Nucleotidase (XMP) | Water + Xanthosine 5-phosphate → hydrogenphosphate + xanthosine | cytoplasm | 3.1.3.5 | HMPREF1487_RS23390 or HMPREF1487_RS12110 or HMPREF1487_RS14460 or HMPREF1487_RS10840 | -
Xanthosine hydrolase | Water + xanthosine → D-ribose + Xanthine | cytoplasm | 3.2.2.8 | HMPREF1487_RS22630 or HMPREF1487_RS06315 | -
5-Nucleotidase (dAMP) | dAMP(2-) + Water → 2-deoxyadenosine + hydrogenphosphate | cytoplasm | 3.1.3.5, 3.1.3.89 | HMPREF1487_RS12110 or HMPREF1487_RS23390 or HMPREF1487_RS14460 or HMPREF1487_RS10840 | -
Deoxyadenosine Deaminase | 2-deoxyadenosine + Water + proton → Deoxyinosine + Ammonium | cytoplasm | 3.5.4.4 | HMPREF1487_RS04985 | -
5-Nucleotidase (AMP) | AMP + Water → Adenosine + hydrogenphosphate | cytoplasm | 3.1.3.5 | HMPREF1487_RS12110 or HMPREF1487_RS23390 or HMPREF1487_RS14460 or HMPREF1487_RS08585 | -
nucleoside-triphosphatase (GTP) | GTP + Water → GDP + proton + hydrogenphosphate | cytoplasm | 3.6.1.15, 3.6.1.5, 3.6.5.1 | HMPREF1487_RS11980 | -
Nucleoside Triphosphate Pyrophosphorylase (XTP) | Water + XTP → proton + Diphosphate + Xanthosine 5-phosphate | cytoplasm | 3.6.1.19 | HMPREF1487_RS04495 | -
Nucleoside triphosphate pyrophosphorylase (atp) | ATP + Water → AMP + proton + Diphosphate | cytoplasm | 3.6.1.8, 3.6.1.9 | HMPREF1487_RS20240 or HMPREF1487_RS14710 | -
guanosine-3,5-bis(diphosphate) 3-diphosphatase | Water + Guanosine 3,5-bis(diphosphate) → GDP + Diphosphate | cytoplasm | 3.1.7.2 | HMPREF1487_RS09615 | -
Ribonucleoside-Diphosphate Reductase (ADP) | ADP + Reduced thioredoxin → dADP + Water + Oxidized thioredoxin | cytoplasm | 1.17.4.1 | HMPREF1487_RS00715 or HMPREF1487_RS00710 | -
ribonucleoside-diphosphate reductase (ADP) (glutaredoxin) | ADP + glutaredoxin (reduced) → dADP + glutaredoxin (oxidized) + Water | cytoplasm | - | HMPREF1487_RS26210 | -
Ribonucleoside-Diphosphate Reductase (GDP) | GDP + Reduced thioredoxin → dGDP + Water + Oxidized thioredoxin | cytoplasm | 1.17.4.1 | HMPREF1487_RS00715 or HMPREF1487_RS00710 or HMPREF1487_RS15745 or HMPREF1487_RS10845 | -
Deoxyguanylate Kinase (dGMP:ATP) | ATP + dGMP ⇌ ADP + dGDP | cytoplasm | 2.7.4.12, 2.7.4.13, 2.7.4.8 | HMPREF1487_RS09625 | -
Nucleoside-Diphosphate Kinase (ATP:dGDP) | ATP + dGDP ⇌ ADP + dGTP | cytoplasm | 2.7.4.6 | HMPREF1487_RS14060 | -
Nucleoside triphosphate pyrophosphorylase (dgtp) | dGTP + Water → dGMP + proton + Diphosphate | cytoplasm | 3.6.1.-, 3.6.1.19, 3.6.1.9 | HMPREF1487_RS14710 | -
5-Nucleotidase (dGMP) | dGMP + Water → Deoxyguanosine + hydrogenphosphate | cytoplasm | 3.1.3.5, 3.1.3.89 | HMPREF1487_RS23390 or HMPREF1487_RS12110 or HMPREF1487_RS14460 or HMPREF1487_RS10840 | -
ribonucleoside-diphosphate reductase (GDP) (glutaredoxin) | GDP + glutaredoxin (reduced) → dGDP + glutaredoxin (oxidized) + Water | cytoplasm | - | HMPREF1487_RS08050 | -
Ribonucleoside-Diphosphate Reductase (UDP) | Reduced thioredoxin + UDP → dUDP + Water + Oxidized thioredoxin | cytoplasm | 1.17.4.1 | HMPREF1487_RS00715 or HMPREF1487_RS00710 | -
ATP:dUMP Phosphotransferase | ATP + dUMP ⇌ ADP + dUDP | cytoplasm | 3.2.1.18 | HMPREF1487_RS16075 | -
ribonucleoside-diphosphate reductase (UDP) (glutaredoxin) | glutaredoxin (reduced) + UDP → dUDP + glutaredoxin (oxidized) + Water | cytoplasm | - | HMPREF1487_RS26210 or HMPREF1487_RS08050 | -
Sulfate Adenylyltransferase | ATP + proton + sulfate → 5-adenylyl sulfate(2-) + Diphosphate | cytoplasm | 2.7.7.4 | HMPREF1487_RS13935 or HMPREF1487_RS10575 or HMPREF1487_RS13940 | -
Adenylyl-Sulfate Kinase | 5-adenylyl sulfate(2-) + ATP → ADP + proton + Phosphoadenosine phosphosulfate | cytoplasm | 2.7.1.25 | HMPREF1487_RS10575 or HMPREF1487_RS26750 or HMPREF1487_RS13940 | -
Thymidylate Synthase | dUMP + 5,10-Methylenetetrahydrofolate → 7,8-Dihydrofolate + dTMP | cytoplasm | 2.1.1.45 | HMPREF1487_RS05690 | -
DTMP Kinase | ATP + dTMP → ADP + dTDP | cytoplasm | 2.7.4.12, 2.7.4.13, 2.7.4.9 | HMPREF1487_RS16075 | -
Nucleoside-Diphosphate Kinase (ATP:dTDP) | ATP + dTDP ⇌ ADP + dTTP | cytoplasm | 2.7.4.6 | HMPREF1487_RS14060 | -
Nucleoside triphosphate pyrophosphorylase (dttp) | dTTP + Water → dTMP + proton + Diphosphate | cytoplasm | 3.6.1.19 | HMPREF1487_RS14710 | -